thymine degradation in an organism or community that the file does not name
Subsystem of filtered-Reactions.tbl (DriesClose/Validation-PaRMMoSaHN), a genome-scale metabolic model of an organism or community that the file does not name. It holds 3 reactions and 1 gene.

1. 5,6-Dihydrouracil:NADP+ oxidoreductase (rxn00720_c0), EC 1.3.1.2
   NADP + Hydrouracil ⇌ H+ + NADPH + Uracil  (cytosol)
   Genes: EABAIN_06905

2. 5,6-Dihydrothymine:NADP+ oxidoreductase (rxn01028_c0), EC 1.3.1.2
   NADP + Dihydrothymine ⇌ H+ + NADPH + Thymine  (cytosol)
   Genes: EABAIN_06905

3. 5,6-dihydro-5-fluorouracil:NADP+ 5-oxidoreductase (rxn11754_c0), EC 1.3.1.2
   H+ + NADPH + 5-FU ⇌ NADP + 5-Fluorodihydrouracil  (cytosol)
   Genes: EABAIN_06905